UTI89 (AuReMe/MeneVal): 6-hydroxymethyl-dihydropterin diphosphate biosynthesis III (Chlamydia)
Organism: an organism or community that the file does not name
3 reactions and 5 genes.

- 3 H2O + GTP -> 2 H+ + diphosphate + 2,5-diamino-6-(5-phospho-D-ribosylamino)pyrimidin-4(3H)-one + formate in the cytosol. 3,4-dihydroxy-2-butanone 4-phosphate synthase, encoded by (UTI89_C1548) or (UTI89_C3483).
- D-erythro-7,8-dihydroneopterin -> 6-(hydroxymethyl)-7,8-dihydropterin + glycolaldehyde in the cytosol. dihydroneopterin aldolase, encoded by (UTI89_C3494) or (UTI89_C2587).
- 6-(hydroxymethyl)-7,8-dihydropterin + ATP -> H+ + (7,8-dihydropterin-6-yl)methyl diphosphate + AMP in the cytosol. 2-amino-4-hydroxy-6- hydroxymethyldihydropteridine pyrophosphokinase, encoded by UTI89_C0156.